Histidine metabolism in Nitratidesulfovibrio vulgaris str. 'Miyazaki F'
Subsystem of KBase model GCF_000021385.1, a genome-scale metabolic model of Nitratidesulfovibrio vulgaris str. 'Miyazaki F'. It holds 11 reactions and 11 genes.
The model file names no subsystems; reactions are grouped by the subsystem or pathway that their identifiers have in BiGG, VMH, KEGG or MetaCyc, so a group may be only a fragment of its pathway.

1. 5-Amino-2-oxopentanoate:2-oxoglutarate aminotransferase (rxn02320_c0), EC 2.6.1.9
   2-Oxoglutarate + L-histidinol-phosphate ⇌ L-Glutamate + imidazole acetol-phosphate  (cytosol)
   Genes: DVMF_RS04615
   KEGG R03243

2. 1-(5-phospho-D-ribosyl)-ATP:diphosphate phospho-alpha-D-ribosyl-transferase (rxn00789_c0), EC 2.4.2.17
   ATP + PRPP → PPi + H+ + Phosphoribosyl-ATP  (cytosol)
   Genes: DVMF_RS09900
   KEGG R01071

3. Phosphoribosyl-ATP pyrophosphohydrolase (rxn02834_c0), EC 3.6.1.31
   H2O + Phosphoribosyl-ATP → PPi + 2 H+ + Phosphoribosyl-AMP  (cytosol)
   Genes: DVMF_RS09905
   KEGG R04035

4. 1-(5-phospho-D-ribosyl)-AMP 1,6-hydrolase (rxn02835_c0), EC 3.5.4.19
   H2O + Phosphoribosyl-AMP ⇌ phosphoribosylformiminoaicar-phosphate  (cytosol)
   Genes: DVMF_RS09905
   KEGG R04037

5. N-(5'-Phospho-D-ribosylformimino)-5-amino-1- (5''-phospho-D-ribosyl)-4-imidazolecarboxamide ketol-isomerase (rxn03175_c0), EC 5.3.1.16
   H+ + phosphoribosylformiminoaicar-phosphate ⇌ phosphoribulosylformimino-AICAR-phosphate  (cytosol)
   Genes: DVMF_RS15765
   KEGG R04640

6. Imidazole-glycerol-3-phosphate synthase (rxn03135_c0), EC 2.4.2.-, 4.1.3.-, 4.3.2.10
   L-Glutamine + phosphoribulosylformimino-AICAR-phosphate → L-Glutamate + 2 H+ + D-erythro-imidazol-glycerol-phosphate + AICAR  (cytosol)
   Genes: DVMF_RS11685 and DVMF_RS11690
   KEGG R04558

7. D-erythro-1-(Imidazol-4-yl)glycerol 3-phosphate hydro-lyase (rxn02473_c0), EC 4.2.1.19
   D-erythro-imidazol-glycerol-phosphate → H2O + imidazole acetol-phosphate  (cytosol)
   Genes: DVMF_RS15775
   KEGG R03457

8. L-Histidinol-phosphate phosphohydrolase (rxn02160_c0), EC 3.1.3.15
   H2O + L-histidinol-phosphate → Phosphate + L-Histidinol  (cytosol)
   Genes: DVMF_RS04800
   KEGG R03013

9. L-Histidinol:NAD+ oxidoreductase (rxn02159_c0), EC 1.1.1.23
   NAD + L-Histidinol ⇌ NADH + H+ + L-Histidinal  (cytosol)
   Genes: DVMF_RS14220
   KEGG R03012

10. L-Histidinal:NAD+ oxidoreductase (rxn00863_c0), EC 1.1.1.23
   H2O + NAD + L-Histidinal → NADH + 2 H+ + L-Histidine  (cytosol)
   Genes: DVMF_RS14220
   KEGG R01163

11. Imidazole acetaldehyde:NAD+ oxidoreductase (rxn02853_c0), EC 1.2.1.3
   H2O + NAD + Imidazole acetaldehyde → NADH + 2 H+ + 4-Imidazoleacetate  (cytosol)
   Genes: DVMF_RS08985 and DVMF_RS13355
   KEGG R04065

Genes: DVMF_RS04615, DVMF_RS09900, DVMF_RS04800, DVMF_RS14220, DVMF_RS09905, DVMF_RS15765, DVMF_RS11685, DVMF_RS11690, DVMF_RS08985, DVMF_RS13355, DVMF_RS15775